SRR9222232.asm1 (Gibbons-Lab/2021_microbiome_course_data): Membrane Lipid Metabolism
Organism: an organism or community that the file does not name
7 reactions and 7 genes.
The model file names no subsystems; reactions are grouped by the subsystem or pathway that their identifiers have in BiGG, VMH, KEGG or MetaCyc, so a group may be only a fragment of its pathway.

1. Acetyl-CoA C-acyltransferase (hexanoyl-CoA) (r), EC 2.3.1.9
   Acetyl-CoA + Hexanoyl-CoA (n-C6:0CoA) <=> 3-Oxooctanoyl-CoA + Coenzyme A  (cytosol)
   MetaNetX MNXR95197

2. Acetyl-CoA carboxylase, EC 6.4.1.2
   Acetyl-CoA + ATP + Bicarbonate => ADP + H+ + Malonyl CoA + Phosphate  (cytosol)
   Genes: k79_111_220 or k79_111_221 or k79_111_222 or k79_18_57 or (k79_111_220 and k79_111_221) or (k79_111_220 and k79_111_222) or (k79_111_219 and k79_111_220 and k79_111_221 and k79_111_222) or (k79_111_219 and k79_111_220 and k79_111_221 and k79_111_222 and k79_18_57)
   Rhea 11308, 11309; KEGG R00742; MetaNetX MNXR95219

3. Malonyl-CoA-ACP transacylase, EC 2.3.1.-, 2.3.1.0, 2.3.1.39, 2.3.1.85, 2.3.1.86
   Acyl carrier protein + Malonyl CoA <=> Coenzyme A + Malonyl-[acyl-carrier protein]  (cytosol)
   Genes: k79_111_119 or k79_111_225 or (k79_111_119 and k79_111_225)
   KEGG R01626; MetaNetX MNXR101421

4. Acyl-CoA dehydrogenase (tetradecanoyl-CoA), EC 1.3.3.6, 1.3.8.7, 1.3.8.8, 1.3.8.9, 1.3.99.-, 1.3.99.3
   Flavin adenine dinucleotide oxidized + Tetradecanoyl-CoA (n-C14:0CoA) <=> Flavin adenine dinucleotide reduced + Trans-Tetradec-2-enoyl-CoA  (cytosol)
   Rhea 28358, 28359; KEGG R03990; MetaNetX MNXR95300

5. 3-cis-2-trans-enoyl-CoA isomerase, EC 5.3.3.8
   Tetradecenoyl-CoA (n-C14:1CoA) <=> Trans-Tetradec-2-enoyl-CoA  (cytosol)
   MetaNetX MNXR96940

6. Acyl-CoA dehydrogenase (hexadecanoyl-CoA), EC 1.3.3.6, 1.3.8.7, 1.3.8.8, 1.3.8.9, 1.3.99.-, 1.3.99.3
   Flavin adenine dinucleotide oxidized + Palmitoyl-CoA (n-C16:0CoA) <=> Flavin adenine dinucleotide reduced + Trans-Hexadec-2-enoyl-CoA  (cytosol)
   Rhea 30747, 30748; KEGG R01279; MetaNetX MNXR95301

7. 3-cis-2-trans-enoyl-CoA isomerase, EC 5.3.3.8
   Hexadecenoyl-CoA (n-C16:1CoA) <=> Trans-Hexadec-2-enoyl-CoA  (cytosol)
   MetaNetX MNXR96941

Genes: k79_111_220, k79_111_221, k79_111_222, k79_18_57, k79_111_219, k79_111_119, k79_111_225